The Consensus Genome-Scale Metabolic Model of Yeast (hongzhonglu/digital_cell_course): Oxidative phosphorylation
Organism: Saccharomyces cerevisiae S288C
12 reactions and 55 genes.

- ADP [mitochondrion] + 3 H+ [cytoplasm] + phosphate [mitochondrion] => ATP [mitochondrion] + 2 H+ [mitochondrion] + H2O [mitochondrion]. ATP synthase (EC 3.6.3.14), encoded by ATP8 and ATP6 and OLI1 and ATP1 and ATP3 and ATP16 and ATP5 and ATP17 and ATP2 and ATP7 and ATP14 and ATP18 and ATP4 and ATP15 and TIM11 and ATP20 and ATP19. PMID 6223276, 10576729. MetaNetX MNXR96136.
- diphosphate + H2O => H+ + 2 phosphate in the cytoplasm. inorganic diphosphatase (EC 3.6.1.1), encoded by IPP1. PMID 8224193. KEGG R00004; MetaNetX MNXR100808.
- diphosphate + H2O => H+ + 2 phosphate in the mitochondrion. inorganic diphosphatase (EC 3.6.1.1), encoded by PPA2. PMID 1648084. KEGG R00004; MetaNetX MNXR100808.
- H+ [cytoplasm] + NADH [cytoplasm] + ubiquinone-6 [mitochondrion] => NAD [cytoplasm] + ubiquinol-6 [mitochondrion]. NADH dehydrogenase, cytosolic/mitochondrial (EC 1.6.5.9), encoded by NDE2 or NDE1. PMID 9733747. MetaNetX MNXR101868.
- H+ + NADH + ubiquinone-6 => NAD + ubiquinol-6 in the mitochondrion. NADH:ubiquinone oxidoreductase (EC 1.6.5.9), encoded by NDI1. MetaNetX MNXR101869.
- H2O + polyphosphate <=> H+ + 2 phosphate in the vacuole. polyphosphate phosphohydrolase, v (EC 3.6.1.10, 3.6.1.11), encoded by PPX1 or PPN1. KEGG R03042; MetaNetX MNXR107906. Volatile esters and polyphosphate curation (PR #337)
- H2O + polyphosphate <=> H+ + 2 phosphate in the mitochondrion. polyphosphate phosphohydrolase, m (EC 3.6.1.10, 3.6.1.11), encoded by PPX1 or PPN1. KEGG R03042. Volatile esters and polyphosphate curation (PR #337)
- H2O + polyphosphate <=> H+ + 2 phosphate in the nucleus. polyphosphate phosphohydrolase, n (EC 3.6.1.10, 3.6.1.11), encoded by PPX1 or PPN1. KEGG R03042. Volatile esters and polyphosphate curation (PR #337)
- 2 ferrocytochrome c + hydrogen peroxide => 2 ferricytochrome c + 2 H2O in the mitochondrion. ferrocytochrome-c:hydrogen-peroxide oxidoreductase (EC 1.11.1.5), encoded by (CYC7 and CCP1) or (CYC1 and CCP1). KEGG R00017; MetaNetX MNXR138164. MetaNetX ID curated (PR #220)
- 2 ferricytochrome c [mitochondrion] + 1.266 H+ [mitochondrion] + ubiquinol-6 [mitochondrion] => 2 ferrocytochrome c [mitochondrion] + 2.532 H+ [cytoplasm] + ubiquinone-6 [mitochondrion]. ubiquinol:ferricytochrome c reductase (EC 1.10.2.2), encoded by (COB and COR1 and QCR7 and RIP1 and CYC7 and QCR6 and QCR9 and QCR10 and QCR8 and CYT1 and QCR2) or (COB and COR1 and QCR7 and RIP1 and QCR6 and QCR9 and QCR10 and QCR8 and CYC1 and CYT1 and QCR2).
- ferrocytochrome c [mitochondrion] + 1.266 H+ [mitochondrion] + 0.25 oxygen [mitochondrion] => ferricytochrome c [mitochondrion] + 0.633 H+ [cytoplasm] + 0.5 H2O [mitochondrion]. ferrocytochrome-c:oxygen oxidoreductase (EC 1.9.3.1), encoded by (COX1 and COX2 and COX3 and COX9 and CYC7 and COX4 and COX13 and COX6 and COX5B and COX12 and COX8 and COX7) or (COX1 and COX2 and COX3 and COX9 and CYC7 and COX4 and COX13 and COX6 and COX12 and COX8 and COX7 and COX5A) or (COX1 and COX2 and COX3 and COX9 and COX4 and COX13 and COX6 and COX5B and CYC1 and COX12 and COX8 and COX7) or (COX1 and COX2 and COX3 and COX9 and COX4 and COX13 and COX6 and CYC1 and COX12 and COX8 and COX7 and COX5A) or (COX1 and COX2 and COX3 and COX9 and COX23 and COX20 and COX18 and COX16 and COX11 and COX19). PMID 21964735. KEGG R00081; MetaNetX MNXR138955. MetaNetX ID curated (PR #220)
- 2 ferricytochrome c [mitochondrion] + 2 thiosulfate [cytoplasm] <=> 2 ferrocytochrome c [mitochondrion] + tetrathionate [cytoplasm]. thiosulfate:ferricytochrome-c oxidoreductase (EC 1.8.2.2), no gene assigned. KEGG R00029; MetaNetX MNXR138952. added after the Biolog update (PR #149); R00029;tetrathionate_S Source | MetaNetX ID curated (PR #220) | KEGG ID curated (PR #220) | model.S(2597,3743) curated (PR #222) | model.S(2598,3743) curated (PR #222)

Genes: ATP8, ATP6, OLI1, ATP1, ATP3, ATP16, ATP5, ATP17, ATP2, ATP7, ATP14, ATP18, ATP4, ATP15, TIM11, ATP20, ATP19, CYC7, CCP1, CYC1, COX1, COX2, COX3, COX9, COX4, COX13, COX6, COX5B, COX12, COX8, COX7, COX5A, COX23, COX20, COX18, COX16, COX11, COX19, COB, COR1, QCR7, RIP1, QCR6, QCR9, QCR10, QCR8, CYT1, QCR2, IPP1, PPA2, NDE2, NDE1, NDI1, PPX1, PPN1